A KEGG organism pathway
Organism: Vibrio cholerae O1 El Tor N16961 (Prokaryotes > Bacteria > other Gammaproteobacteria > Vibrio)
Genes are placed on KEGG's reference pathway by orthology. The organism may not use every step.

Reaction sequence 1
(1) beta-D-Glucose 6-phosphate => D-Glucono-1,5-lactone 6-phosphate. beta-D-Glucose 6-phosphate + NADP+ <=> D-Glucono-1,5-lactone 6-phosphate + NADPH + H+ (R02736, EC 1.1.1.363, 1.1.1.49). Catalysed by glucose-6-phosphate 1-dehydrogenase: VC_A0896. Alternatively: beta-D-Glucose 6-phosphate + NAD+ <=> D-Glucono-1,5-lactone 6-phosphate + NADH + H+ (R10907, EC 1.1.1.363). Catalysed by glucose-6-phosphate 1-dehydrogenase: VC_A0896.
(2) D-Glucono-1,5-lactone 6-phosphate => 6-Phospho-D-gluconate. D-Glucono-1,5-lactone 6-phosphate + H2O <=> 6-Phospho-D-gluconate (R02035, EC 3.1.1.31). Catalysed by 6-phosphogluconolactonase: VC_A0897.
(3) 6-Phospho-D-gluconate => D-Ribulose 5-phosphate. 6-Phospho-D-gluconate + NADP+ <=> D-Ribulose 5-phosphate + CO2 + NADPH + H+ (R01528, EC 1.1.1.44). Catalysed by 6-phosphogluconate dehydrogenase: VC_A0898. Alternatively: 6-Phospho-D-gluconate + NAD+ <=> D-Ribulose 5-phosphate + CO2 + NADH + H+ (R10221, EC 1.1.1.343). Catalysed by 6-phosphogluconate dehydrogenase: VC_A0898.
(4) D-Ribulose 5-phosphate <=> D-Xylulose 5-phosphate (R01529, EC 5.1.3.1). Catalysed by ribulose-phosphate 3-epimerase: VC_2625.
(5) From the product of step 3: D-Ribulose 5-phosphate <=> D-Ribose 5-phosphate. D-Ribose 5-phosphate <=> D-Ribulose 5-phosphate (R01056, EC 5.3.1.6). Catalysed by ribose 5-phosphate isomerase A: VC_2480.
(6) D-Ribose 5-phosphate + D-Xylulose 5-phosphate <=> Sedoheptulose 7-phosphate + D-Glyceraldehyde 3-phosphate. Sedoheptulose 7-phosphate + D-Glyceraldehyde 3-phosphate <=> D-Ribose 5-phosphate + D-Xylulose 5-phosphate (R01641, EC 2.2.1.1). Catalysed by transketolase: VC_0473, VC_A0624.
(7) Sedoheptulose 7-phosphate + D-Glyceraldehyde 3-phosphate <=> D-Erythrose 4-phosphate + D-Fructose 6-phosphate (R08575, EC 2.2.1.2). Catalysed by transaldolase: VC_A0623.
(8) D-Erythrose 4-phosphate + D-Xylulose 5-phosphate <=> D-Fructose 6-phosphate + D-Glyceraldehyde 3-phosphate. D-Fructose 6-phosphate + D-Glyceraldehyde 3-phosphate <=> D-Erythrose 4-phosphate + D-Xylulose 5-phosphate (R01067, EC 2.2.1.1). Catalysed by transketolase: VC_0473, VC_A0624.
(9) D-Fructose 6-phosphate <=> alpha-D-Glucose 6-phosphate. alpha-D-Glucose 6-phosphate <=> D-Fructose 6-phosphate (R13199, EC 5.3.1.9). Catalysed by glucose-6-phosphate isomerase: VC_0374.
(10) alpha-D-Glucose 6-phosphate <=> beta-D-Glucose 6-phosphate (R02739, EC 5.3.1.9). Catalysed by glucose-6-phosphate isomerase: VC_0374.

Reaction sequence 2
(1) beta-D-Glucose 6-phosphate => D-Glucono-1,5-lactone 6-phosphate. Reaction R02736 (VC_A0896), as in step 1 of reaction sequence 1.
(2) D-Glucono-1,5-lactone 6-phosphate => 6-Phospho-D-gluconate. Reaction R02035 (VC_A0897), as in step 2 of reaction sequence 1.
(3) 6-Phospho-D-gluconate => 2-Dehydro-3-deoxy-6-phospho-D-gluconate. 6-Phospho-D-gluconate <=> 2-Dehydro-3-deoxy-6-phospho-D-gluconate + H2O (R02036, EC 4.2.1.12). Catalysed by phosphogluconate dehydratase: VC_0288.
(4) 2-Dehydro-3-deoxy-6-phospho-D-gluconate <=> D-Glyceraldehyde 3-phosphate + Pyruvate (R05605, EC 4.1.2.14). Catalysed by 2-dehydro-3-deoxyphosphogluconate aldolase / (4S)-4-hydroxy-2-oxoglutarate aldolase: VC_0285.

Reaction sequence 3 (genes listed for only part of it)
(1) D-Ribulose 5-phosphate + Formaldehyde <=> D-arabino-Hex-3-ulose 6-phosphate. Reaction R05338. No gene is listed for this step.
(2) D-arabino-Hex-3-ulose 6-phosphate <=> D-Fructose 6-phosphate. Reaction R05339. No gene is listed for this step.
(3) D-Fructose 6-phosphate => D-Fructose 1,6-bisphosphate. ATP + D-Fructose 6-phosphate <=> ADP + D-Fructose 1,6-bisphosphate (R00756, EC 2.7.1.11). Catalysed by 6-phosphofructokinase 1: VC_2689.
(4) D-Fructose 1,6-bisphosphate <=> D-Glyceraldehyde 3-phosphate. D-Fructose 1,6-bisphosphate <=> Glycerone phosphate + D-Glyceraldehyde 3-phosphate (R01068, EC 4.1.2.13). Catalysed by fructose-bisphosphate aldolase, class II: VC_0478.

Further reactions
D-Ribose 5-phosphate <=> 5-Phospho-alpha-D-ribose 1-diphosphate. ATP + D-Ribose 5-phosphate <=> AMP + 5-Phospho-alpha-D-ribose 1-diphosphate (R01049, EC 2.7.6.1). Catalysed by ribose-phosphate pyrophosphokinase: VC_2183.
D-Fructose 1,6-bisphosphate => D-Fructose 6-phosphate. D-Fructose 1,6-bisphosphate + H2O <=> D-Fructose 6-phosphate + Orthophosphate (R00762, EC 3.1.3.11). Catalysed by fructose-1,6-bisphosphatase II: VC_2688; fructose-1,6-bisphosphatase I: VC_2544.
alpha-D-Glucose 6-phosphate <=> beta-D-Fructose 6-phosphate (R02740, EC 5.3.1.9). Catalysed by glucose-6-phosphate isomerase: VC_0374.
D-Gluconic acid => 6-Phospho-D-gluconate. ATP + D-Gluconic acid <=> ADP + 6-Phospho-D-gluconate (R01737, EC 2.7.1.12). Catalysed by gluconokinase: VC_0287.
D-Ribose <=> D-Ribose 5-phosphate. ATP + D-Ribose <=> ADP + D-Ribose 5-phosphate (R01051, EC 2.7.1.15). Catalysed by ribokinase: VC_A0131.
alpha-D-Ribose 1-phosphate <=> D-Ribose 5-phosphate (R01057, EC 5.4.2.2, 5.4.2.7). Catalysed by phosphoglucomutase: VC_2095; phosphopentomutase: VC_2348.
2-Deoxy-D-ribose 1-phosphate <=> 2-Deoxy-D-ribose 5-phosphate (R02749, EC 5.4.2.7). Catalysed by phosphopentomutase: VC_2348.
2-Deoxy-D-ribose 5-phosphate <=> D-Glyceraldehyde 3-phosphate. 2-Deoxy-D-ribose 5-phosphate <=> D-Glyceraldehyde 3-phosphate + Acetaldehyde (R01066, EC 4.1.2.4). Catalysed by deoxyribose-phosphate aldolase: VC_2350.
Deoxyribose <=> 2-Deoxy-D-ribose 5-phosphate. 2-Deoxy-D-ribose 5-phosphate + ADP <=> Deoxyribose + ATP (R02750, EC 2.7.1.15). Catalysed by ribokinase: VC_A0131.

Compounds on the reference map, across all species
Pyruvate; D-Glucose; D-Fructose 6-phosphate; D-Ribose 5-phosphate; D-Glyceraldehyde 3-phosphate; 5-Phospho-alpha-D-ribose 1-diphosphate; D-Ribose; 3-Phospho-D-glycerate; D-Glucono-1,5-lactone; D-Ribulose 5-phosphate; 2-Dehydro-3-deoxy-D-gluconate; beta-D-Glucose; D-Xylulose 5-phosphate; D-Gluconic acid; D-Glycerate; D-Erythrose 4-phosphate; 6-Phospho-D-gluconate; D-Fructose 1,6-bisphosphate; D-Glyceraldehyde; alpha-D-Ribose 1-phosphate; 2-Phospho-D-glycerate; alpha-D-Glucose 6-phosphate; 2-Deoxy-D-ribose 1-phosphate; 2-Deoxy-D-ribose 5-phosphate; D-Ribose 1,5-bisphosphate; beta-D-Glucose 6-phosphate; D-Ribulose 1,5-bisphosphate; 6-Phospho-2-dehydro-D-gluconate; D-Glucono-1,5-lactone 6-phosphate; Deoxyribose; Sedoheptulose; 2-Amino-2-deoxy-D-gluconate; 2-Dehydro-3-deoxy-6-phospho-D-gluconate; Sedoheptulose 7-phosphate; D-arabino-Hex-3-ulose 6-phosphate; 2-Keto-D-gluconic acid; D-Glucosaminate-6-phosphate

This pathway is Pentose phosphate pathway - Vibrio cholerae O1 El Tor N16961.
KEGG pathway vch00030
Class: Metabolism > Carbohydrate metabolism

The pentose phosphate pathway is a process of glucose turnover that produces NADPH as reducing equivalents and pentoses as essential parts of nucleotides. There are two different phases in the pathway. One is irreversible oxidative phase in which glucose-6P is converted to ribulose-5P by oxidative decarboxylation, and NADPH is generated. The other is reversible non-oxidative phase in which phosphorylated sugars are interconverted to generate xylulose-5P, ribulose-5P, and ribose-5P. Phosphoribosyl pyrophosphate (PRPP) formed from ribose-5P is an activated compound used in the biosynthesis of histidine and purine/pyrimidine nucleotides. This pathway map also shows the Entner-Doudoroff pathway where 6-P-gluconate is dehydrated and then cleaved into pyruvate and glyceraldehyde-3P.

Modules complete in this genome
Pentose phosphate pathway (Pentose phosphate cycle) (M00004)
PRPP biosynthesis, ribose-5P => PRPP (M00005)
Pentose phosphate pathway, oxidative phase, glucose-6P => ribulose-5P (M00006)
Pentose phosphate pathway, non-oxidative phase, fructose-6P => ribose-5P (M00007)
Entner-Doudoroff pathway, glucose-6P => glyceraldehyde-3P + pyruvate (M00008)

Related pathways
Glycolysis / Gluconeogenesis; Pentose and glucuronate interconversions; Galactose metabolism; Purine metabolism; Pyrimidine metabolism; Histidine metabolism; Glyoxylate and dicarboxylate metabolism; Vitamin B6 metabolism
